Pathway: Sulfur cycle - Oceanihabitans sp. IOP_32
KEGG pathway oci01320
Organism: Oceanihabitans sp. IOP_32 (Prokaryotes > Bacteria > Bacteroidota > Oceanihabitans)
Genes are placed on KEGG's reference pathway by orthology. The organism may not use every step.
Only part of this genome's gene assignments is listed here.
Class: Pathway map

Reactions
- Sulfate => Adenylyl sulfate. ATP + Sulfate <=> Diphosphate + Adenylyl sulfate (R00529, EC 2.7.7.4). Catalysed by sulfate adenylyltransferase subunit 1: FEZ18_10005; sulfate adenylyltransferase subunit 2: cysD (FEZ18_10000).
- 3'-Phosphoadenylyl sulfate => Sulfite. Thioredoxin + 3'-Phosphoadenylyl sulfate <=> Thioredoxin disulfide + Sulfite + Adenosine 3',5'-bisphosphate (R02021, EC 1.8.4.8). Catalysed by phosphoadenosine phosphosulfate reductase: FEZ18_09995.
